Pathway: Metabolic pathways - Streptobacillus moniliformis (part 2 of 3)
KEGG pathway smf01100
Organism: Streptobacillus moniliformis (Prokaryotes > Bacteria > Fusobacteriota > Streptobacillus)
Projected from a reference pathway through KEGG orthologs, so not all of it need apply to this organism.
Only part of this genome's gene assignments is listed here.

## Pyrimidine deoxyribonucleotide biosynthesis, UDP => dTTP (module M00938, partly present)
(1) UDP <=> dUDP. Reaction R02018 (Smon_0541, Smon_0542), as in step 7 of module M00053.
(2) dUDP <=> dUTP. Reaction R02331.
(3) dUTP <=> dUMP. dUTP + H2O <=> dUMP + Diphosphate (R02100, EC 3.6.1.23). Catalysed by dUTP diphosphatase: Smon_0589.
(4) dUMP <=> dTMP. Reaction R02101 or R06613.
(5) dTMP <=> dTDP. ATP + dTMP <=> ADP + dTDP (R02094, EC 2.7.4.9). Catalysed by dTMP kinase: Smon_1069.
(6) dTDP <=> dTTP. Reaction R02093.

## Methionine degradation (module M00035, partly present)
(1) L-Methionine <=> S-Adenosyl-L-methionine. Orthophosphate + Diphosphate + S-Adenosyl-L-methionine <=> ATP + L-Methionine + H2O (R00177, EC 2.5.1.6). Catalysed by S-adenosylmethionine synthetase: Smon_0415.
(2) S-Adenosyl-L-methionine <=> S-Adenosyl-L-homocysteine. S-Adenosyl-L-methionine + DNA cytosine <=> S-Adenosyl-L-homocysteine + 5-Methylcytosine in DNA (R04858, EC 2.1.1.37). Catalysed by DNA (cytosine-5)-methyltransferase 1: Smon_0060, Smon_0160, Smon_1245.
(3) S-Adenosyl-L-homocysteine <=> L-Homocysteine. Reaction R00192.
(4) L-Serine + L-Homocysteine <=> L-Cystathionine. Reaction R01290.

## Guanine ribonucleotide degradation, GMP => Urate (module M00959, partly present)
(1) GMP <=> Guanosine. GMP + H2O <=> Guanosine + Orthophosphate (R01227, EC 3.1.3.5). Catalysed by 5'-nucleotidase / UDP-sugar diphosphatase: Smon_0538.
(2) Guanosine <=> Guanine. Guanosine + Orthophosphate <=> Guanine + alpha-D-Ribose 1-phosphate (R02147, EC 2.4.2.1). Catalysed by purine-nucleoside phosphorylase: Smon_0760; purine-nucleoside phosphorylase: Smon_0510; purine-nucleoside/S-methyl-5'-thioadenosine phosphorylase / adenosine deaminase: Smon_0621.
(3) Guanine <=> Xanthine. Reaction R01676.
(4) Xanthine <=> Urate. Reaction R02103 or R02107.

## Further reactions
  3-Oxohexanoyl-CoA <=> Butanoyl-CoA + Acetyl-CoA. Acetyl-CoA + Butanoyl-CoA <=> CoA + 3-Oxohexanoyl-CoA (R01177, EC 2.3.1.9). Catalysed by acetyl-CoA C-acetyltransferase: Smon_1292.
  Acetaldehyde <=> Acetyl-CoA. Acetaldehyde + CoA + NAD+ <=> Acetyl-CoA + NADH + H+ (R00228, EC 1.2.1.10). Catalysed by acetaldehyde dehydrogenase / alcohol dehydrogenase: Smon_1052.
  Phosphoenolpyruvate <=> Oxaloacetate. Orthophosphate + Oxaloacetate <=> H2O + Phosphoenolpyruvate + CO2 (R00345, EC 4.1.1.31). Catalysed by phosphoenolpyruvate carboxylase: Smon_0707.
  GTP <=> Formamidopyrimidine nucleoside triphosphate. GTP + H2O <=> Formamidopyrimidine nucleoside triphosphate (R00428, EC 3.5.4.16). Catalysed by GTP cyclohydrolase I: Smon_1111.
  Formamidopyrimidine nucleoside triphosphate <=> 2,5-Diaminopyrimidine nucleoside triphosphate. Formamidopyrimidine nucleoside triphosphate + H2O <=> 2,5-Diaminopyrimidine nucleoside triphosphate + Formate (R05046, EC 3.5.4.16). Catalysed by GTP cyclohydrolase I: Smon_1111.
  2,5-Diaminopyrimidine nucleoside triphosphate <=> 2,5-Diamino-6-(5'-triphosphoryl-3',4'-trihydroxy-2'-oxopentyl)-amino-4-oxopyrimidine (R05048, EC 3.5.4.16). Catalysed by GTP cyclohydrolase I: Smon_1111.
  2,5-Diamino-6-(5'-triphosphoryl-3',4'-trihydroxy-2'-oxopentyl)-amino-4-oxopyrimidine <=> 7,8-Dihydroneopterin 3'-triphosphate. 7,8-Dihydroneopterin 3'-triphosphate + H2O <=> 2,5-Diamino-6-(5'-triphosphoryl-3',4'-trihydroxy-2'-oxopentyl)-amino-4-oxopyrimidine (R04639, EC 3.5.4.16). Catalysed by GTP cyclohydrolase I: Smon_1111.
  Dihydrofolate <=> Tetrahydrofolate. Tetrahydrofolate + NAD+ <=> Dihydrofolate + NADH + H+ (R00936, EC 1.5.1.3). Catalysed by dihydrofolate reductase: Smon_0989.
  Dihydrofolate <=> Tetrahydrofolate. Tetrahydrofolate + NADP+ <=> Dihydrofolate + NADPH + H+ (R00939, EC 1.5.1.3). Catalysed by dihydrofolate reductase: Smon_0989.
  5'-Methylthioadenosine <=> 5-Methylthio-D-ribose. 5'-Methylthioadenosine + H2O <=> Adenine + 5-Methylthio-D-ribose (R01401, EC 3.2.2.9). Catalysed by adenosylhomocysteine nucleosidase: Smon_0828.
  5'-Methylthioadenosine <=> S-Methyl-5-thio-D-ribose 1-phosphate. 5'-Methylthioadenosine + Orthophosphate <=> Adenine + S-Methyl-5-thio-D-ribose 1-phosphate (R01402, EC 2.4.2.28). Catalysed by purine-nucleoside/S-methyl-5'-thioadenosine phosphorylase / adenosine deaminase: Smon_0621.
  alpha-D-Glucose 6-phosphate <=> beta-D-Glucose 6-phosphate (R02739, EC 5.3.1.9). Catalysed by glucose-6-phosphate isomerase: Smon_1295.
  L-Glutamate <=> L-Glutamyl-tRNA(Glu). tRNA(Glu) + L-Glutamate + ATP <=> L-Glutamyl-tRNA(Glu) + Diphosphate + AMP (R05578, EC 6.1.1.17). Catalysed by glutamyl-tRNA synthetase: Smon_0211.
  2-Phosphoglycolate <=> Glycolate. 2-Phosphoglycolate + H2O <=> Glycolate + Orthophosphate (R01334, EC 3.1.3.18). Catalysed by phosphoglycolate phosphatase: Smon_1102.
  Glycine <=> Ammonia. Glycine + Tetrahydrofolate + NAD+ <=> 5,10-Methylenetetrahydrofolate + Ammonia + CO2 + NADH + H+ (R01221, EC 1.4.1.27). Catalysed by dihydrolipoyl dehydrogenase: Smon_1215.
  Uridine <=> alpha-D-Ribose 1-phosphate. Uridine + Orthophosphate <=> Uracil + alpha-D-Ribose 1-phosphate (R01876, EC 2.4.2.2). Catalysed by pyrimidine-nucleoside phosphorylase: Smon_0508.
  Riboflavin <=> FMN. ATP + Riboflavin <=> ADP + FMN (R00549, EC 2.7.1.26). Catalysed by riboflavin kinase / FMN adenylyltransferase: Smon_0763.
  FMN <=> FAD. ATP + FMN <=> Diphosphate + FAD (R00161, EC 2.7.7.2). Catalysed by riboflavin kinase / FMN adenylyltransferase: Smon_0763.
  Adenylyl-[sulfur-carrier protein] <=> Thiocarboxy-[sulfur-carrier protein]. [Enzyme]-S-sulfanylcysteine + Adenylyl-[sulfur-carrier protein] + Reduced acceptor <=> AMP + Thiocarboxy-[sulfur-carrier protein] + [Enzyme]-cysteine + Acceptor (R07461, EC 2.8.1.4). Catalysed by tRNA uracil 4-sulfurtransferase: Smon_0819.
  beta-D-Glucuronoside <=> D-Glucuronate. H2O + beta-D-Glucuronoside <=> D-Glucuronate + Alcohol (R01478, EC 3.2.1.31). Catalysed by beta-glucuronidase: Smon_1310.
  L-Cystathionine <=> L-Homocysteine. L-Cystathionine + H2O <=> L-Homocysteine + Ammonia + Pyruvate (R01286, EC 4.4.1.13). Catalysed by cysteine-S-conjugate beta-lyase: Smon_1347.
  (GlcA)2 (GlcNAc)1 (S)1 <=> (GlcA)1 (GlcNAc)1 (S)1. G13040 + H2O <=> G09660 + D-Glucuronate (R07818, EC 3.2.1.31). Catalysed by beta-glucuronidase: Smon_1310.
  Nicotinate D-ribonucleotide <=> Deamino-NAD+. ATP + Nicotinate D-ribonucleotide <=> Diphosphate + Deamino-NAD+ (R03005, EC 2.7.7.1). Catalysed by HTH-type transcriptional regulator, transcriptional repressor of NAD biosynthesis genes: Smon_0517.
  D-Fructose 6-phosphate <=> D-Mannose 6-phosphate. D-Mannose 6-phosphate <=> D-Fructose 6-phosphate (R00772, EC 5.3.1.8). Catalysed by mannose-6-phosphate isomerase: Smon_1327.
  Oxaloacetate <=> L-Aspartate. L-Aspartate + 2-Oxoglutarate <=> Oxaloacetate + L-Glutamate (R00355, EC 2.6.1.1). Catalysed by aspartate aminotransferase: Smon_0549.
  Anthraniloyl-CoA <=> 2-Methylquinolin-4-ol. Anthraniloyl-CoA + 2 Malonyl-CoA <=> 2-Methylquinolin-4-ol + 3 CO2 + 3 CoA (R12049, EC 2.3.1.-). Catalysed by acyl carrier protein: Smon_0779.
  2-Dehydropantoate <=> (R)-Pantoate. (R)-Pantoate + NADP+ <=> 2-Dehydropantoate + NADPH + H+ (R02472, EC 1.1.1.169). Catalysed by 2-dehydropantoate 2-reductase: Smon_1285.
  Acetyl phosphate <=> Acetyl-CoA. Acetyl-CoA + Orthophosphate <=> CoA + Acetyl phosphate (R00230, EC 2.3.1.8). Catalysed by phosphate acetyltransferase: Smon_0076.
  D-Glyceraldehyde 3-phosphate <=> 3-Phospho-D-glycerate. D-Glyceraldehyde 3-phosphate + NADP+ + H2O <=> 3-Phospho-D-glycerate + NADPH + H+ (R01058, EC 1.2.1.9). Catalysed by glyceraldehyde-3-phosphate dehydrogenase (NADP+): Smon_0800.
  Thiamin monophosphate <=> Thiamine. Thiamin monophosphate + H2O <=> Thiamine + Orthophosphate (R02135, EC 3.1.3.100). Catalysed by ribosome biogenesis GTPase / thiamine phosphate phosphatase: Smon_1204.
  Thiamine <=> Thiamin diphosphate. ATP + Thiamine <=> AMP + Thiamin diphosphate (R00619, EC 2.7.6.2). Catalysed by thiamine pyrophosphokinase: Smon_1253.
  L-Threonine <=> 2-Oxobutanoate. L-Threonine <=> 2-Oxobutanoate + Ammonia (R00996, EC 4.3.1.19). Catalysed by threonine dehydratase: Smon_1331.
  S-Adenosyl-L-homocysteine <=> S-Ribosyl-L-homocysteine. S-Adenosyl-L-homocysteine + H2O <=> S-Ribosyl-L-homocysteine + Adenine (R00194, EC 3.2.2.9). Catalysed by adenosylhomocysteine nucleosidase: Smon_0828.
  Ammonia <=> L-Glutamine. ATP + L-Glutamate + Ammonia <=> ADP + Orthophosphate + L-Glutamine (R00253, EC 6.3.1.2). Catalysed by glutamine synthetase: Smon_0752.
  Carbamoyl phosphate <=> L-Citrulline. Carbamoyl phosphate + L-Ornithine <=> Orthophosphate + L-Citrulline (R01398, EC 2.1.3.3). Catalysed by ornithine carbamoyltransferase: Smon_0182.
  L-Tyrosine <=> 3-(4-Hydroxyphenyl)pyruvate. L-Tyrosine + 2-Oxoglutarate <=> 3-(4-Hydroxyphenyl)pyruvate + L-Glutamate (R00734, EC 2.6.1.1). Catalysed by aspartate aminotransferase: Smon_0549.
  Reduced FMN <=> FMN. Reduced FMN + NAD+ <=> FMN + NADH + H+ (R05705, EC 1.5.1.39). Catalysed by FMN reductase [NAD(P)H]: Smon_1230.
  D-Galacturonate <=> D-Tagaturonate (R01983, EC 5.3.1.12). Catalysed by glucuronate isomerase: Smon_1307.
  L-Serine <=> Pyruvate. L-Serine <=> Pyruvate + Ammonia (R00220, EC 4.3.1.19). Catalysed by threonine dehydratase: Smon_1331.
  Dihydrolipoylprotein <=> Lipoylprotein. Dihydrolipoylprotein + NAD+ <=> Lipoylprotein + NADH + H+ (R03815, EC 1.8.1.4). Catalysed by dihydrolipoyl dehydrogenase: Smon_1215.
  Phenylpyruvate <=> L-Phenylalanine. L-Phenylalanine + 2-Oxoglutarate <=> Phenylpyruvate + L-Glutamate (R00694, EC 2.6.1.1). Catalysed by aspartate aminotransferase: Smon_0549.
  alpha-D-Glucose 6-phosphate <=> D-Glucose 1-phosphate. D-Glucose 1-phosphate <=> alpha-D-Glucose 6-phosphate (R00959, EC 5.4.2.2). Catalysed by phosphoglucomutase: Smon_1378.
  Phosphatidate <=> CDP-diacylglycerol. CTP + Phosphatidate <=> Diphosphate + CDP-diacylglycerol (R01799, EC 2.7.7.41). Catalysed by phosphatidate cytidylyltransferase: Smon_0592.
  Hexadecanoic acid <=> Palmitoyl-CoA. ATP + Hexadecanoic acid + CoA <=> AMP + Palmitoyl-CoA + Diphosphate (R01280, EC 6.2.1.3). Catalysed by long-chain-fatty-acid---CoA ligase: Smon_1448.
  D-Ribose 5-phosphate <=> 5-Phospho-alpha-D-ribose 1-diphosphate. ATP + D-Ribose 5-phosphate <=> AMP + 5-Phospho-alpha-D-ribose 1-diphosphate (R01049, EC 2.7.6.1). Catalysed by ribose-phosphate pyrophosphokinase: Smon_1439.
  D-Ribose 5-phosphate + D-Glyceraldehyde 3-phosphate + L-Glutamine <=> Pyridoxal phosphate. D-Ribose 5-phosphate + D-Glyceraldehyde 3-phosphate + L-Glutamine <=> Pyridoxal phosphate + L-Glutamate + 3 H2O + Orthophosphate (R10089, EC 4.3.3.6). Catalysed by pyridoxal 5'-phosphate synthase pdxS subunit: Smon_0960; pyridoxal 5'-phosphate synthase pdxT subunit: Smon_0959.
  2-Oxoadipate <=> Glutaryl-CoA. 2-Oxoadipate + CoA + NAD+ <=> Glutaryl-CoA + CO2 + NADH + H+ (R01933, EC 1.2.1.-). Catalysed by dihydrolipoyl dehydrogenase: Smon_1215.
  Octanoic acid <=> [Lipoyl-carrier protein E2]-N6-octanoyl-L-lysine. ATP + Octanoic acid + Lipoyl-carrier protein E2 <=> [Lipoyl-carrier protein E2]-N6-octanoyl-L-lysine + AMP + Diphosphate (R12429, EC 6.3.1.20). Catalysed by lipoate---protein ligase: Smon_1213.
  Retinol <=> Retinal. Retinol + NAD+ <=> Retinal + NADH + H+ (R02124, EC 1.1.1.1). Catalysed by alcohol dehydrogenase, propanol-preferring: Smon_0562.
  CoA <=> Acyl-carrier protein. CoA + Apo-[acyl-carrier protein] <=> Adenosine 3',5'-bisphosphate + Acyl-carrier protein (R01625, EC 2.7.8.7). Catalysed by holo-[acyl-carrier protein] synthase: Smon_0568.
  Propanoyl-CoA <=> Propanoyl phosphate. Propanoyl-CoA + Orthophosphate <=> Propanoyl phosphate + CoA (R00921, EC 2.3.1.8). Catalysed by phosphate acetyltransferase: Smon_0076.
  L-Glutamate <=> D-Glutamate (R00260, EC 5.1.1.3). Catalysed by glutamate racemase: Smon_0638.
  (4R)-4-Hydroxy-2-oxoglutarate <=> L-erythro-4-Hydroxyglutamate. L-erythro-4-Hydroxyglutamate + 2-Oxoglutarate <=> (4R)-4-Hydroxy-2-oxoglutarate + L-Glutamate (R05052, EC 2.6.1.1). Catalysed by aspartate aminotransferase: Smon_0549.
  Ammonia <=> Carbamoyl phosphate. ATP + Ammonia + HCO3- <=> ADP + Carbamoyl phosphate + H2O (R00150, EC 2.7.2.2). Catalysed by carbamate kinase: Smon_0183.
  Pyruvate <=> Acetyl-CoA. Acetyl-CoA + Formate <=> CoA + Pyruvate (R00212, EC 2.3.1.54). Catalysed by formate C-acetyltransferase: Smon_1058.
  Pyruvate <=> (S)-Lactate. (S)-Lactate + NAD+ <=> Pyruvate + NADH + H+ (R00703, EC 1.1.1.27). Catalysed by L-lactate dehydrogenase: Smon_0985.
  Pyruvate <=> L-Cysteine. L-Cysteine + H2O <=> Hydrogen sulfide + Pyruvate + Ammonia (R00782, EC 4.4.1.13). Catalysed by cysteine-S-conjugate beta-lyase: Smon_1347.
  L-Cystine <=> Thiocysteine. L-Cystine + H2O <=> Pyruvate + Ammonia + Thiocysteine (R02408, EC 4.4.1.13). Catalysed by cysteine-S-conjugate beta-lyase: Smon_1347.
  L-Cysteate <=> 3-Sulfopyruvate. L-Cysteate + 2-Oxoglutarate <=> 3-Sulfopyruvate + L-Glutamate (R02433, EC 2.6.1.1). Catalysed by aspartate aminotransferase: Smon_0549.
  D-Alanine <=> D-Alanyl-D-alanine. ATP + 2 D-Alanine <=> ADP + Orthophosphate + D-Alanyl-D-alanine (R01150, EC 6.3.2.4). Catalysed by D-alanine-D-alanine ligase: Smon_1078.
  3-Sulfinylpyruvate <=> 3-Sulfino-L-alanine. 3-Sulfino-L-alanine + 2-Oxoglutarate <=> 3-Sulfinylpyruvate + L-Glutamate (R02619, EC 2.6.1.1). Catalysed by aspartate aminotransferase: Smon_0549.
  Mercaptopyruvate <=> L-Cysteine. L-Cysteine + 2-Oxoglutarate <=> Mercaptopyruvate + Glutamate (R00896, EC 2.6.1.1). Catalysed by aspartate aminotransferase: Smon_0549.
  Phosphoenolpyruvate <=> Pyruvate. Nucleoside triphosphate + Pyruvate <=> NDP + Phosphoenolpyruvate (R02320, EC 2.7.1.40). Catalysed by pyruvate kinase: Smon_0413.
  2-Oxoglutarate <=> Succinyl-CoA. 2-Oxoglutarate + CoA + NAD+ <=> Succinyl-CoA + CO2 + NADH + H+ (R08549, EC 1.2.1.105). Catalysed by dihydrolipoyl dehydrogenase: Smon_1215.
  2-Phenylacetamide <=> Phenylacetic acid. 2-Phenylacetamide + H2O <=> Phenylacetic acid + Ammonia (R02540, EC 3.5.1.4). Catalysed by amidase: Smon_0612.
  GTP <=> Guanosine 3'-diphosphate 5'-triphosphate. ATP + GTP <=> AMP + Guanosine 3'-diphosphate 5'-triphosphate (R00429, EC 2.7.6.5). Catalysed by GTP diphosphokinase / guanosine-3',5'-bis(diphosphate) 3'-diphosphatase: Smon_0821.
  Guanosine 3',5'-bis(diphosphate) <=> GDP. Guanosine 3',5'-bis(diphosphate) + H2O <=> GDP + Diphosphate (R00336, EC 3.1.7.2). Catalysed by GTP diphosphokinase / guanosine-3',5'-bis(diphosphate) 3'-diphosphatase: Smon_0821.
  GDP <=> GTP. GTP + Pyruvate <=> GDP + Phosphoenolpyruvate (R00430, EC 2.7.1.40). Catalysed by pyruvate kinase: Smon_0413.
  Guanine <=> GMP. GMP + Diphosphate <=> Guanine + 5-Phospho-alpha-D-ribose 1-diphosphate (R01229, EC 2.4.2.8). Catalysed by hypoxanthine phosphoribosyltransferase: Smon_0329.
  Xanthine <=> Xanthosine 5'-phosphate. Xanthosine 5'-phosphate + Diphosphate <=> Xanthine + 5-Phospho-alpha-D-ribose 1-diphosphate (R02142, EC 2.4.2.8). Catalysed by hypoxanthine phosphoribosyltransferase: Smon_0329.
  Xanthosine 5'-phosphate <=> Xanthosine. Xanthosine 5'-phosphate + H2O <=> Xanthosine + Orthophosphate (R02719, EC 3.1.3.5). Catalysed by 5'-nucleotidase / UDP-sugar diphosphatase: Smon_0538.
  Xanthosine <=> Xanthine. Xanthosine + Orthophosphate <=> Xanthine + alpha-D-Ribose 1-phosphate (R02297, EC 2.4.2.1). Catalysed by purine-nucleoside phosphorylase: Smon_0760; purine-nucleoside phosphorylase: Smon_0510.
  dGTP <=> dGMP. dGTP + H2O <=> dGMP + Diphosphate (R01855, EC 3.6.1.-). Catalysed by XTP/dITP diphosphohydrolase: Smon_1118.
  dGTP <=> Deoxyguanosine. dGTP + H2O <=> Deoxyguanosine + Triphosphate (R01856, EC 3.1.5.1). Catalysed by dGTPase: Smon_0993.
  Deoxyguanosine <=> dGMP. dGMP + H2O <=> Deoxyguanosine + Orthophosphate (R01968, EC 3.1.3.5). Catalysed by 5'-nucleotidase / UDP-sugar diphosphatase: Smon_0538.
  Deoxyguanosine <=> Guanine. Deoxyguanosine + Orthophosphate <=> Guanine + 2-Deoxy-D-ribose 1-phosphate (R01969, EC 2.4.2.1). Catalysed by purine-nucleoside phosphorylase: Smon_0760; purine-nucleoside phosphorylase: Smon_0510.
  GTP <=> dGTP. GTP + Formate <=> dGTP + CO2 + H2O (R11633, EC 1.1.98.6). Catalysed by ribonucleoside-triphosphate reductase (formate): Smon_1233.
  Dihydrofolate <=> Folate. Dihydrofolate + NAD+ <=> Folate + NADH + H+ (R02235, EC 1.5.1.3). Catalysed by dihydrofolate reductase: Smon_0989.
  Folate <=> Tetrahydrofolate. Tetrahydrofolate + 2 NAD+ <=> Folate + 2 NADH + 2 H+ (R00937, EC 1.5.1.3). Catalysed by dihydrofolate reductase: Smon_0989.
  Tetrahydrofolate <=> 10-Formyltetrahydrofolate. L-Methionyl-tRNA + 10-Formyltetrahydrofolate <=> Tetrahydrofolate + N-Formylmethionyl-tRNA (R03940, EC 2.1.2.9). Catalysed by methionyl-tRNA formyltransferase: Smon_0373.
  Tetrahydrofolate <=> 5,10-Methenyltetrahydrofolate. 5'-Phosphoribosylglycinamide + 5,10-Methenyltetrahydrofolate + H2O <=> 5'-Phosphoribosyl-N-formylglycinamide + Tetrahydrofolate (R04326, EC 2.1.2.2). Catalysed by phosphoribosylglycinamide formyltransferase 1: Smon_0052.
  Folate <=> Tetrahydrofolate. Tetrahydrofolate + 2 NADP+ <=> Folate + 2 NADPH + 2 H+ (R00940, EC 1.5.1.3). Catalysed by dihydrofolate reductase: Smon_0989.
  Dihydrofolate <=> Folate. Dihydrofolate + NADP+ <=> Folate + NADPH + H+ (R02236, EC 1.5.1.3). Catalysed by dihydrofolate reductase: Smon_0989.
  Adenosine <=> Adenine. Adenosine + Orthophosphate <=> Adenine + alpha-D-Ribose 1-phosphate (R01561, EC 2.4.2.1). Catalysed by purine-nucleoside phosphorylase: Smon_0760; purine-nucleoside phosphorylase: Smon_0510; purine-nucleoside/S-methyl-5'-thioadenosine phosphorylase / adenosine deaminase: Smon_0621.
  AMP <=> Adenine. AMP + Diphosphate <=> Adenine + 5-Phospho-alpha-D-ribose 1-diphosphate (R00190, EC 2.4.2.7). Catalysed by adenine phosphoribosyltransferase: Smon_0377.
  dATP <=> dADP. dATP + Pyruvate <=> dADP + Phosphoenolpyruvate (R01138, EC 2.7.1.40). Catalysed by pyruvate kinase: Smon_0413.
  dADP <=> dAMP. ATP + dAMP <=> ADP + dADP (R01547, EC 2.7.4.3). Catalysed by adenylate kinase: Smon_1344.
  dAMP <=> Deoxyadenosine. dAMP + H2O <=> Deoxyadenosine + Orthophosphate (R02088, EC 3.1.3.5). Catalysed by 5'-nucleotidase / UDP-sugar diphosphatase: Smon_0538.
  Deoxyadenosine <=> Deoxyinosine. Deoxyadenosine + H2O <=> Deoxyinosine + Ammonia (R02556, EC 3.5.4.4). Catalysed by adenosine deaminase: Smon_1214.
  Deoxyadenosine <=> Adenine. Deoxyadenosine + Orthophosphate <=> Adenine + 2-Deoxy-D-ribose 1-phosphate (R02557, EC 2.4.2.1). Catalysed by purine-nucleoside phosphorylase: Smon_0760; purine-nucleoside phosphorylase: Smon_0510.
  ATP <=> dATP. ATP + Formate <=> dATP + CO2 + H2O (R11634, EC 1.1.98.6). Catalysed by ribonucleoside-triphosphate reductase (formate): Smon_1233.
  L-Methionine <=> L-Methionine S-oxide. L-Methionine + Thioredoxin disulfide + H2O <=> L-Methionine S-oxide + Thioredoxin (R02025, EC 1.8.4.14). Catalysed by L-methionine (R)-S-oxide reductase: Smon_1212.
  1-(5'-Phosphoribosyl)-5-amino-4-imidazolecarboxamide <=> 5-Amino-4-imidazolecarboxyamide. 1-(5'-Phosphoribosyl)-5-amino-4-imidazolecarboxamide + Diphosphate <=> 5-Amino-4-imidazolecarboxyamide + 5-Phospho-alpha-D-ribose 1-diphosphate (R04378, EC 2.4.2.7). Catalysed by adenine phosphoribosyltransferase: Smon_0377.
  Hypoxanthine <=> Deoxyinosine. Deoxyinosine + Orthophosphate <=> Hypoxanthine + 2-Deoxy-D-ribose 1-phosphate (R02748, EC 2.4.2.1). Catalysed by purine-nucleoside phosphorylase: Smon_0760; purine-nucleoside phosphorylase: Smon_0510.
  IMP <=> Hypoxanthine. IMP + Diphosphate <=> Hypoxanthine + 5-Phospho-alpha-D-ribose 1-diphosphate (R01132, EC 2.4.2.8). Catalysed by hypoxanthine phosphoribosyltransferase: Smon_0329.
  Dimethylallyl diphosphate <=> tRNA containing 6-isopentenyladenosine. Dimethylallyl diphosphate + tRNA adenine <=> Diphosphate + tRNA containing 6-isopentenyladenosine (R01122, EC 2.5.1.75). Catalysed by tRNA dimethylallyltransferase: Smon_0313.
  2-Oxobutanoate <=> Propanoyl-CoA. 2-Oxobutanoate + CoA <=> Propanoyl-CoA + Formate (R06987, EC 2.3.1.54). Catalysed by formate C-acetyltransferase: Smon_1058.
  D-Fructose 1-phosphate <=> Glycerone phosphate. D-Fructose 1-phosphate <=> Glycerone phosphate + D-Glyceraldehyde (R02568, EC 4.1.2.13). Catalysed by fructose-bisphosphate aldolase, class II: Smon_0035.
  D-Fructose 1-phosphate <=> D-Fructose 1,6-bisphosphate. ATP + D-Fructose 1-phosphate <=> ADP + D-Fructose 1,6-bisphosphate (R13203, EC 2.7.1.56). Catalysed by 1-phosphofructokinase: Smon_0109.
  D-Mannose <=> D-Mannose 6-phosphate. Protein N(pi)-phospho-L-histidine + D-Mannose <=> Protein histidine + D-Mannose 6-phosphate (R02630, EC 2.7.1.191). Catalysed by mannose PTS system EIIC component: Smon_1300; mannose PTS system EIID component: Smon_1299.
  D-Fructose <=> D-Fructose 1-phosphate. Protein N(pi)-phospho-L-histidine + D-Fructose <=> Protein histidine + D-Fructose 1-phosphate (R03232, EC 2.7.1.202). Catalysed by fructose PTS system EIIBC or EIIC component: Smon_0110.
  alpha-D-Glucose <=> beta-D-Glucose (R01602, EC 5.1.3.3). Catalysed by aldose 1-epimerase: Smon_0321.
  beta-D-Glucose <=> beta-D-Glucose 6-phosphate. ATP + beta-D-Glucose <=> ADP + beta-D-Glucose 6-phosphate (R01600, EC 2.7.1.2). Catalysed by glucokinase: Smon_0037.
  alpha-D-Glucose 6-phosphate <=> alpha-D-Glucose. Protein N(pi)-phospho-L-histidine + D-Glucose <=> Protein histidine + alpha-D-Glucose 6-phosphate (R02738, EC 2.7.1.199). Catalysed by sugar PTS system EIIA component: Smon_0407; glucose PTS system EIICBA or EIICB component: Smon_0267.
  CTP <=> CMP. CTP + H2O <=> CMP + Diphosphate (R00515, EC 3.6.1.-). Catalysed by nucleoside triphosphate pyrophosphatase: Smon_0759.
  CMP <=> Cytidine. CMP + H2O <=> Cytidine + Orthophosphate (R00511, EC 3.1.3.5). Catalysed by 5'-nucleotidase / UDP-sugar diphosphatase: Smon_0538.
  Cytidine <=> Uridine. Cytidine + H2O <=> Uridine + Ammonia (R01878, EC 3.5.4.5). Catalysed by cytidine deaminase: Smon_0511.
  Uracil <=> Pseudouridine 5'-phosphate. Uracil + D-Ribose 5-phosphate <=> Pseudouridine 5'-phosphate + H2O (R01055, EC 4.2.1.70). Catalysed by pseudouridylate synthase: Smon_0554.
  Cytidine <=> Cytosine. Cytidine + Orthophosphate <=> Cytosine + alpha-D-Ribose 1-phosphate (R02296, EC 2.4.2.2). Catalysed by pyrimidine-nucleoside phosphorylase: Smon_0508.
  CMP <=> Cytidine. ATP + Cytidine <=> ADP + CMP (R00513, EC 2.7.1.48). Catalysed by uridine kinase: Smon_0315.
  CMP <=> Cytidine. UTP + Cytidine <=> UDP + CMP (R00516). Catalysed by uridine kinase: Smon_0315.
  CMP <=> Cytidine. GTP + Cytidine <=> GDP + CMP (R00517, EC 2.7.1.48). Catalysed by uridine kinase: Smon_0315.
  CMP <=> Cytidine. dATP + Cytidine <=> dADP + CMP (R01548). Catalysed by uridine kinase: Smon_0315.
  CMP <=> Cytidine. dGTP + Cytidine <=> dGDP + CMP (R02091). Catalysed by uridine kinase: Smon_0315.
  CMP <=> Cytidine. dCTP + Cytidine <=> dCDP + CMP (R02371). Catalysed by uridine kinase: Smon_0315.
  CMP <=> Cytidine. dUTP + Cytidine <=> dUDP + CMP (R02372). Catalysed by uridine kinase: Smon_0315.
  CDP <=> CMP. ATP + CMP <=> ADP + CDP (R00512, EC 2.7.4.25). Catalysed by CMP/dCMP kinase: Smon_0934.
  dUDP <=> dUMP. ATP + dUMP <=> ADP + dUDP (R02098, EC 2.7.4.9). Catalysed by dTMP kinase: Smon_1069.
  dUMP <=> dCMP. dCMP + H2O <=> dUMP + Ammonia (R01663, EC 3.5.4.12). Catalysed by dCMP deaminase: Smon_0918.
  dUTP <=> UTP. UTP + Formate <=> dUTP + CO2 + H2O (R11635, EC 1.1.98.6). Catalysed by ribonucleoside-triphosphate reductase (formate): Smon_1233.
  CTP <=> dCTP. CTP + Formate <=> dCTP + CO2 + H2O (R11636, EC 1.1.98.6). Catalysed by ribonucleoside-triphosphate reductase (formate): Smon_1233.
  Chitobiose <=> N-Acetyl-D-glucosamine. Chitobiose + H2O <=> 2 N-Acetyl-D-glucosamine (R00022, EC 3.2.1.52). Catalysed by beta-N-acetylhexosaminidase: Smon_1311.
  alpha-D-Ribose 1-phosphate <=> D-Ribose 5-phosphate (R01057, EC 5.4.2.2). Catalysed by phosphoglucomutase: Smon_1378.
  UMP <=> UTP. UTP + H2O <=> UMP + Diphosphate (R00662, EC 3.6.1.-). Catalysed by nucleoside triphosphate pyrophosphatase: Smon_0759.
  UMP <=> Uridine. UMP + H2O <=> Uridine + Orthophosphate (R00963, EC 3.1.3.5). Catalysed by 5'-nucleotidase / UDP-sugar diphosphatase: Smon_0538.
  UMP <=> Uracil. UMP + Diphosphate <=> Uracil + 5-Phospho-alpha-D-ribose 1-diphosphate (R00966, EC 2.4.2.9). Catalysed by uracil phosphoribosyltransferase: Smon_0525.
  UMP <=> Uridine. UTP + Uridine <=> UDP + UMP (R00967). Catalysed by uridine kinase: Smon_0315.
  UMP <=> Uridine. GTP + Uridine <=> GDP + UMP (R00968, EC 2.7.1.48). Catalysed by uridine kinase: Smon_0315.
  UMP <=> Uridine. ITP + Uridine <=> IDP + UMP (R00970). Catalysed by uridine kinase: Smon_0315.
  UMP <=> Uridine. dGTP + Uridine <=> dGDP + UMP (R01880). Catalysed by uridine kinase: Smon_0315.
  UMP <=> Uridine. dTTP + Uridine <=> dTDP + UMP (R02097). Catalysed by uridine kinase: Smon_0315.
  UMP <=> Uridine. dCTP + Uridine <=> dCDP + UMP (R02327). Catalysed by uridine kinase: Smon_0315.
  UMP <=> Uridine. dUTP + Uridine <=> dUDP + UMP (R02332). Catalysed by uridine kinase: Smon_0315.
  Riboflavin <=> FMN. FMN + H2O <=> Riboflavin + Orthophosphate (R00548, EC 3.1.3.2). Catalysed by acid phosphatase (class B): Smon_1155.
